Pentose phosphate pathway in Acinetobacter haemolyticus NIPH 261
Subsystem of AGORA 1.03 Acinetobacter haemolyticus NIPH 261, a genome-scale metabolic model of Acinetobacter haemolyticus NIPH 261. It holds 14 reactions and 10 genes.

1. Deoxyribokinase, EC 2.7.1.15
   ATP + 2-deoxy-D-ribose => 2-deoxy-D-ribose 5-phosphate(2-) + ADP + H+  (cytosol)
   Genes: g.31235.CDS.1546

2. 2-Deoxy-D-Ribose 1-Phosphate 1, 5-Phosphomutase Ec:5.4.2.7
   2-Deoxy-D-ribose 1-phosphate <=> 2-deoxy-D-ribose 5-phosphate(2-)  (cytosol)
   Genes: g.31235.CDS.1598

3. Sedoheptulose 1,7-bisphosphate D-glyceraldehyde-3-phosphate-lyase, EC 4.1.2, 4.1.2.13
   Sedoheptulose 1,7-bisphosphate <=> Dihydroxyacetone phosphate + D-Erythrose 4-phosphate  (cytosol)
   Genes: g.31235.CDS.1952

4. Transaldolase, EC 2.2.1.2
   Glyceraldehyde 3-phosphate + Sedoheptulose 7-phosphate <=> D-Erythrose 4-phosphate + D-Fructose 6-phosphate  (cytosol)
   Genes: 1217986.3.peg.1614

5. Transketolase, EC 2.2.1.1
   D-Erythrose 4-phosphate + D-xylulose 5-phosphate(2-) <=> D-Fructose 6-phosphate + Glyceraldehyde 3-phosphate  (cytosol)
   Genes: 1217986.3.peg.2137

6. Transketolase, EC 2.2.1.1
   alpha-D-Ribose 5-phosphate + D-xylulose 5-phosphate(2-) <=> Glyceraldehyde 3-phosphate + Sedoheptulose 7-phosphate  (cytosol)
   Genes: 1217986.3.peg.2137

7. beta-D-Glucose:quinone 1-oxoreductase (menaquinone)
   beta D-glucose + Menaquinone 8 <=> Gluconolactone + Menaquinol 8  (cytosol)
   Genes: 1217986.3.peg.926

8. beta-D-Glucose:quinone 1-oxoreductase (ubiquinone)
   beta D-glucose + Ubiquinone-8 <=> Gluconolactone + Ubiquinol-8  (cytosol)
   Genes: 1217986.3.peg.926

9. Phosphopentomutase, EC 5.4.2, 5.4.2.2, 5.4.2.7
   alpha-D-Ribose 1-phosphate <=> alpha-D-Ribose 5-phosphate  (cytosol)
   Genes: g.31235.CDS.1598

10. Phosphoribosylpyrophosphate Synthetase, EC 2.7.6.1
   ATP + alpha-D-Ribose 5-phosphate <=> AMP + H+ + 5-Phospho-alpha-D-ribose 1-diphosphate  (cytosol)
   Genes: g.31235.CDS.2189

11. Ribose-5-Phosphate Isomerase, EC 5.3.1.6
   alpha-D-Ribose 5-phosphate <=> D-ribulose 5-phosphate(2-)  (cytosol)
   Genes: 1217986.3.peg.1872

12. Ribulose 5-Phosphate 3-Epimerase, EC 5.1.3.1
   D-ribulose 5-phosphate(2-) <=> D-xylulose 5-phosphate(2-)  (cytosol)
   Genes: g.31235.CDS.2634

13. Ribokinase, EC 2.7.1.15
   ATP + D-ribose => ADP + H+ + alpha-D-Ribose 5-phosphate  (cytosol)
   Genes: g.31235.CDS.1546

14. D-Ribulokinase
   ATP + D-ribulose => ADP + H+ + D-ribulose 5-phosphate(2-)  (cytosol)
   Genes: g.31235.CDS.1321